41202.12 (emmamglass/ProbioticsAndWomensHealth): Phenylalanine, tyrosine and tryptophan biosynthesis
Organism: Ewingella americana
20 reactions and 48 genes.
The model file names no subsystems; reactions are grouped by the subsystem or pathway that their identifiers have in BiGG, VMH, KEGG or MetaCyc, so a group may be only a fragment of its pathway.
The model names genes by KEGG entries, such as puv:PUV_21100. These are probably homologs, not this organism's own genes.

- Shikimate + NADP ⇌ NADPH + H+ + 3-Dehydroshikimate in the cytosol. Shikimate 5-Dehydrogenase (EC 1.1.1.25, 1.1.1.282), encoded by puv:PUV_21100 or rox:BV494_14870 or eame:GXP68_02340 or ptp:RCA23_c30470.
- 5-Dehydroquinate ⇌ 3-Dehydroshikimate + H2O in the cytosol. 3-DEHYDROQUINATE-DEHYDRATASE-RXN (EC 4.2.1.10), encoded by puv:PUV_21100 or eame:GXP68_18780.
- Pretyrosine + H+ → L-Phenylalanine + H2O + CO2 in the cytosol. L-Arogenate hydro-lyase (decarboxylating) (EC 4.2.1.51, 4.2.1.91), encoded by maqu:Maq22A_c16670 or peg:E5R92_00700 or pub:SAR11_1068 or eame:GXP68_16505 or vsa:VSAL_I1534 or apm:HIMB5_00007260 or vfi:VF_1270 or pla:Plav_0286 or pau:PA14_19140 or psb:Psyr_1151 or ans:ArsFIN_15150 or rhz:RHPLAN_60260 or exm:U719_06275 or azl:AZL_a00280 or pbc:CD58_13905 or ful:C4N20_13790 or anx:ACH33_05130 or bgz:XH91_17795.
- Phosphoenolpyruvate + D-Erythrose4-phosphate + H2O → DAHP + Phosphate in the cytosol. Dahpsyn-Rxn.N (EC 2.5.1.54, 4.1.2.15), encoded by eame:GXP68_08395 or eame:GXP68_14775 or eame:GXP68_16515.
- DAHP → Phosphate + 5-Dehydroquinate in the cytosol. 3-Dehydroquinate-Synthase-Rxn.D (EC 4.2.3.4), encoded by eame:GXP68_01085.
- 6-deoxy-5-ketofructose 1-phosphate + L-Aspartate4-semialdehyde ⇌ Hydroxypyruvaldehyde phosphate + 2-Amino-3,7-dideoxy-D-threo-hept-6-ulosonic acid in the cytosol. 2-amino-3,7-dideoxy-D-threo-hept-6-ulosonate synthase (EC 2.2.1.-, 2.2.1.10, 4.1.2.-), encoded by dov:DSCO28_33870.
- Oxaloacetate + Pretyrosine ⇌ L-Aspartate + Prephenate in the cytosol. L-arogenate:2-oxoglutarate aminotransferase (EC 2.6.1.57, 2.6.1.78), encoded by eame:GXP68_01885.
- Prephenate + H+ → Phenylpyruvate + H2O + CO2 in the cytosol. Prephenate Dehydratase (EC 4.2.1.51, 4.2.1.91), encoded by maqu:Maq22A_c16670 or peg:E5R92_00700 or pub:SAR11_1068 or eame:GXP68_16505 or vsa:VSAL_I1534 or apm:HIMB5_00007260 or vfi:VF_1270 or pla:Plav_0286 or pau:PA14_19140 or psb:Psyr_1151 or ans:ArsFIN_15150 or rhz:RHPLAN_60260 or exm:U719_06275 or azl:AZL_a00280 or pbc:CD58_13905 or ful:C4N20_13790 or anx:ACH33_05130 or bgz:XH91_17795.
- NAD + Prephenate → NADH + CO2 + p-hydroxyphenylpyruvate in the cytosol. Prephenate Dehydrogenase (EC 1.3.1.12), encoded by eame:GXP68_16510.
- ATP + Shikimate ⇌ 3-phosphoshikimate + ADP + H+ in the cytosol. ATP:shikimate 3-phosphotransferase (EC 2.7.1.71), encoded by micg:GJV80_18010 or koc:AB185_07700 or eame:GXP68_01080 or eame:GXP68_04285.
- Phosphoenolpyruvate + 3-phosphoshikimate → Phosphate + 5-O--1-Carboxyvinyl-3-phosphoshikimate in the cytosol. 3-Phosphoshikimate 1-Carboxyvinyltransferase (EC 2.5.1.19), encoded by eame:GXP68_13710.
- 5-O--1-Carboxyvinyl-3-phosphoshikimate → Phosphate + Chorismate in the cytosol. Chorismate Synthase (EC 4.2.3.5), encoded by eame:GXP68_06445 or brv:CFK39_00005 or clap:NCTC11466_01257.
- Chorismate → Prephenate in the cytosol. Chorismate Mutase (EC 5.4.99.5), encoded by eame:GXP68_16505 or eame:GXP68_16510.
- L-Glutamine + Chorismate → Pyruvate + L-Glutamate + H+ + Anthranilate in the cytosol. ANS (EC 4.1.3.27), encoded by rah:Rahaq_2618 or eame:GXP68_08890.
- Anthranilate + PRPP → PPi + H+ + N-5-phosphoribosyl-anthranilate in the cytosol. ANPRT (EC 2.4.2.18), encoded by reh:H16_A0356 or rox:BV494_03740 or daa:AKL17_1428 or aat:D11S_1373.
- N-5-phosphoribosyl-anthranilate ⇌ 1-(2-carboxyphenylamino)-1-deoxyribulose 5-phosphate in the cytosol. Pra Isomerase (EC 5.3.1.24), encoded by eame:GXP68_08880.
- 1-(2-carboxyphenylamino)-1-deoxyribulose 5-phosphate + H+ → Indoleglycerol phosphate + H2O + CO2 in the cytosol. 1-(2-Carboxyphenylamino)-1-deoxy-D-ribulose-5-phosphate (EC 4.1.1.48), encoded by eame:GXP68_08880 or eame:GXP68_15885.
- Indoleglycerol phosphate ⇌ indol + Glyceraldehyde3-phosphate in the cytosol. (1S,2R)-1-C-(Indol-3-Yl)Glycerol 3-Phosphate D-Glyceraldehyde-3-Phosphate-Lyase (EC 4.1.2.8, 4.2.1.20), encoded by eame:GXP68_08870 or eame:GXP68_08875.
- L-Serine + indol → L-Tryptophan + H2O in the cytosol. L-Serine hydro-lyase (adding indoleglycerol-phosphate) (EC 4.2.1.122, 4.2.1.20), encoded by eame:GXP68_08870 or eame:GXP68_08875.
- NH3 + Chorismate → H2O + Pyruvate + H+ + Anthranilate in the cytosol. Chorismate Pyruvate-Lyase (Amino-Accepting; Anthranilate-Forming) (EC 4.1.3.27), encoded by rah:Rahaq_2618 or eame:GXP68_08890.

Genes: puv:PUV_21100, eame:GXP68_18780, rox:BV494_14870, eame:GXP68_02340, ptp:RCA23_c30470, eame:GXP68_08880, eame:GXP68_15885, maqu:Maq22A_c16670, peg:E5R92_00700, pub:SAR11_1068, eame:GXP68_16505, vsa:VSAL_I1534, apm:HIMB5_00007260, vfi:VF_1270, pla:Plav_0286, pau:PA14_19140, psb:Psyr_1151, ans:ArsFIN_15150, rhz:RHPLAN_60260, exm:U719_06275, azl:AZL_a00280, pbc:CD58_13905, ful:C4N20_13790, anx:ACH33_05130, bgz:XH91_17795, eame:GXP68_08395, eame:GXP68_14775, eame:GXP68_16515, dov:DSCO28_33870, reh:H16_A0356, rox:BV494_03740, daa:AKL17_1428, aat:D11S_1373, eame:GXP68_16510, eame:GXP68_01885, eame:GXP68_06445, brv:CFK39_00005, clap:NCTC11466_01257, eame:GXP68_01085, rah:Rahaq_2618, eame:GXP68_08890, micg:GJV80_18010, koc:AB185_07700, eame:GXP68_01080, eame:GXP68_04285, eame:GXP68_08870, eame:GXP68_08875, eame:GXP68_13710